Phenylalanine metabolism in Aggregatibacter actinomycetemcomitans
Subsystem of 714.700 (emmamglass/ProbioticsAndWomensHealth), a genome-scale metabolic model of Aggregatibacter actinomycetemcomitans. It holds 8 reactions and 12 genes.
The model file names no subsystems; reactions are grouped by the subsystem or pathway that their identifiers have in BiGG, VMH, KEGG or MetaCyc, so a group may be only a fragment of its pathway.
The model names genes by KEGG entries, such as aat:D11S_1804. These are probably homologs, not this organism's own genes.

1. Phenylalanine Transaminase, EC 2.6.1.1, 2.6.1.5, 2.6.1.57
   Phenylpyruvate + L-Glutamate ⇌ L-Phenylalanine + 2-Oxoglutarate  (cytosol)
   Genes: aat:D11S_1804 or aao:ANH9381_1687 or aah:CF65_02757

2. Acetaldehyde Dehydrogenase (Acetylating), EC 1.2.1.10
   Acetaldehyde + NAD + CoA ⇌ NADH + Acetyl-CoA + H+  (cytosol)
   Genes: aao:ANH9381_2191

3. 2-phenylacetamide amidohydrolase, EC 3.5.1.4
   2-Phenylacetamide + H2O + H+ ⇌ NH3 + PACT  (cytosol)
   Genes: lagg:B0E33_10030

4. Phenylacetate-Coa Ligase, EC 6.2.1.30
   PACT + ATP + CoA → Phenylacetyl-CoA + PPi + AMP + 2 H+  (cytosol)
   Genes: dba:Dbac_1405 or dwd:DSCW_47150 or dov:DSCO28_35770

5. phenylacetyl-CoA:quinone oxidoreductase, EC 1.17.5.1
   2 Chinone + H2O + Phenylacetyl-CoA ⇌ Phenylglyoxylyl-CoA + 2 Quinol  (cytosol)
   Genes: shd:SUTH_01621 or azo:azo1947

6. phenylglyoxylyl-CoA hydrolase, EC 3.1.2.25
   H2O + Phenylglyoxylyl-CoA → Benzoylformate + CoA + H+  (cytosol)
   Genes: shd:SUTH_01621 or azo:azo1947

7. Phenylacetyl-Coa:Oxygen Oxidoreductase (1,2-Epoxidizing), EC 1.14.13.149
   NADPH + O2 + H+ + Phenylacetyl-CoA → 2-(1,2-Epoxy-1,2-dihydrophenyl)acetyl-CoA + H2O + NADP  (cytosol)
   Genes: ten:LPB136_11540

8. 2,3-Dehydroadipyl-Coa Hydratase, EC 4.2.1.17
   (3S)-3-Hydroxyadipyl-CoA ⇌ 5-Carboxy-2-pentenoyl-CoA + H2O  (cytosol)
   Genes: dex:HWD60_13890

Genes: aat:D11S_1804, aao:ANH9381_1687, aah:CF65_02757, aao:ANH9381_2191, dba:Dbac_1405, dwd:DSCW_47150, dov:DSCO28_35770, shd:SUTH_01621, azo:azo1947, ten:LPB136_11540, lagg:B0E33_10030, dex:HWD60_13890